Lactobacillus reuteri strain 105w (Tjmoutinho/Lactobacillus): Exchange and demand reactions
Organism: Limosilactobacillus reuteri
82 reactions.

Boundary reactions, extracellular, both ways: Urea; H+; L-methionine R-oxide; Pb; Glycine; Salicin; Cd2+; GLUM; D-Fructose; H2O; L-Glutamate; Na+; Cu2+; Glycerol-3-phosphate; L-Arabinose; D-Mannitol; GLCN; NH3; L-Arginine; Ornithine; Fe2+; Maltose; Glycerol; Phosphate; L-Methionine; Zn2+; D-Glucose; Sucrose; Dulcose; D-Serine; GABA; L-Serine; Xylose; D-Methionine; N-Acetyl-D-glucosamine; Ursin; XAN; Riboflavin; Sorbitol; D-Alanine; Galactose; Mg; L-Malate; D-Mannose; L-Lysine; fe3; Mn2+; Co2+; L-Methionine S-oxide; Cl-; 2-Oxoglutarate; Hg2+; TRHL; HYXN; BIOT; O2; Uracil; L-Glutamine; K+; Thiamin; CELB; CO2; L-Leucine; 4-Hydroxybenzoate; Folate; Chorismate; L-Histidine; Spermidine; L-Isoleucine; L-Tryptophan; NADP; L-Valine; S-Ribosylhomocysteine; ocdca; L-Tyrosine; Heme; Ca2+; L-Phenylalanine; Sulfate; CoA; Guanosine.

Boundary reactions, cytosol, both ways: Biomass.